A KEGG organism pathway
Organism: Pseudomonas aeruginosa PA38182 (Prokaryotes > Bacteria > other Gammaproteobacteria > Pseudomonas)
Projected from a reference pathway through KEGG orthologs, so not all of it need apply to this organism.
Only part of this genome's gene assignments is listed here.

## Genes
  mraY (BN889_04909): phospho-N-acetylmuramoyl-pentapeptide-transferase [K01000; EC 2.7.8.13]
  alr (BN889_05466): biosynthetic alanine racemase [K01775; EC 5.1.1.1]
  dadX (BN889_05879): alanine racemase [K01775; EC 5.1.1.1]
  ddlA_2 (BN889_04675): D-alanine-D-alanine ligase [K01921; EC 6.3.2.4]
  ddl_2 (BN889_04903): D-alanine-D-alanine ligase [K01921; EC 6.3.2.4]
  murF (BN889_04910): UDP-N-acetylmuramoyl-tripeptide-D-alanyl-D-alanine ligase [K01929; EC 6.3.2.10]
  murG (BN889_04905): undecaprenyldiphospho-muramoylpentapeptide beta-N-acetylglucosaminyltransferase [K02563; EC 2.4.1.227]
  BN889_04203: peptidase M15D, VanX D-ala-D-ala dipeptidase [K08641; EC 3.4.13.22]
  BN889_00770: von Willebrand factor A [K18346]

The pathway described above: Vancomycin resistance - Pseudomonas aeruginosa PA38182
KEGG pathway paeu01502
Class: Human Diseases > Drug resistance: antimicrobial
